# Cardiolipin Biosynthesis CL(16:0/16:1(9Z)/22:6(4Z,7Z,10Z,13Z,16Z,19Z)/16:1(9Z)) (SMP0092569, PW093590)

Organism: Rattus norvegicus
Category: Metabolite Pathway / Metabolic

## Description
Cardiolipin (CL) is an important component of the inner mitochondrial membrane where it constitutes about 20% of the total lipid composition. It is essential for the optimal function of numerous enzymes that are involved in mitochondrial energy metabolism (Wikipedia). Cardiolipin biosynthesis occurs mainly in the mitochondria, but there also exists an alternative synthesis route for CDP-diacylglycerol that takes place in the endoplasmic reticulum. This second route may supplement this pathway. All membrane-localized enzymes are coloured dark green in the image. First, dihydroxyacetone phosphate (or glycerone phosphate) from glycolysis is used by the cytosolic enzyme glycerol-3-phosphate dehydrogenase [NAD(+)] to synthesize sn-glycerol 3-phosphate. Second, the mitochondrial outer membrane enzyme glycerol-3-phosphate acyltransferase esterifies an acyl-group to the sn-1 position of sn-glycerol 3-phosphate to form 1-acyl-sn-glycerol 3-phosphate (lysophosphatidic acid or LPA). Third, the enzyme 1-acyl-sn-glycerol-3-phosphate acyltransferase converts LPA into phosphatidic acid (PA or 1,2-diacyl-sn-glycerol 3-phosphate) by esterifying an acyl-group to the sn-2 position of the glycerol backbone. PA is then transferred to the inner mitochondrial membrane to continue cardiolipin synthesis. Fourth, magnesium-dependent phosphatidate cytidylyltransferase catalyzes the conversion of PA into CDP-diacylglycerol. Fifth, CDP-diacylglycerol--glycerol-3-phosphate 3-phosphatidyltransferase synthesizes phosphatidylglycerophosphate (PGP). Sixth, phosphatidylglycerophosphatase and protein-tyrosine phosphatase dephosphorylates PGP to form phosphatidylglycerol (PG). Last, cardiolipin synthase catalyzes the synthesis of cardiolipin by transferring a phosphatidyl group from a second CDP-diacylglycerol to PG. It requires a divalent metal cation cofactor.

## Proteins
Phosphatidate cytidylyltransferase (Cds2, G3V8W2); Phosphatidylglycerophosphatase and protein-tyrosine phosphatase 1 (Ptpmt1, G3V7B6); CDP-diacylglycerol--glycerol-3-phosphate 3-phosphatidyltransferase (Pgs1, D4A5W8); Cardiolipin synthase (CMP-forming) (Crls1, Q5U2V5); Glycerol-3-phosphate dehydrogenase [NAD(+)] (Gpd1l, D3ZAP9); Glycerol-3-phosphate acyltransferase 2, mitochondrial (Gpat2, D3ZI76); 1-acylglycerol-3-phosphate O-acyltransferase 1

## Metabolites
CDP-DG(16:0/16:1(9Z)); CDP-DG(22:6(4Z,7Z,10Z,13Z,16Z,19Z)/16:1(9Z)); CL(16:0/16:1(9Z)/22:6(4Z,7Z,10Z,13Z,16Z,19Z)/16:1(9Z)); Coenzyme A; Cytidine monophosphate; Cytidine triphosphate; Dihydroxyacetone phosphate; Glycerol 3-phosphate; Hydrogen Ion; LPA(16:0/0:0); NAD; NADH; PA(16:0/16:1(9Z)); PG(16:0/16:1(9Z)); PGP(16:0/16:1(9Z)); Palmitoleyl-CoA; Palmityl-CoA; Phosphate; Pyrophosphate; Water

## Steps
1. NADH + Dihydroxyacetone phosphate + Hydrogen Ion => NAD + Glycerol 3-phosphate; catalysed by Glycerol-3-phosphate dehydrogenase [NAD(+)], cytoplasmic (Gpd1l)
2. Palmityl-CoA + Glycerol 3-phosphate => Coenzyme A + LPA(16:0/0:0); catalysed by Glycerol-3-phosphate acyltransferase 2, mitochondrial (Gpat2)
3. LPA(16:0/0:0) + Palmitoleyl-CoA => Coenzyme A + PA(16:0/16:1(9Z)); catalysed by 1-acylglycerol-3-phosphate O-acyltransferase 1
4. Transport: PA(16:0/16:1(9Z)) [Mitochondrial Outer Membrane] => PA(16:0/16:1(9Z)) [Mitochondrial Inner Membrane]
5. Cytidine triphosphate + PA(16:0/16:1(9Z)) => CDP-DG(16:0/16:1(9Z)) + Pyrophosphate; catalysed by Phosphatidate cytidylyltransferase (Cds2); EC 2.7.7.41
6. CDP-DG(16:0/16:1(9Z)) + Glycerol 3-phosphate => PGP(16:0/16:1(9Z)) + Cytidine monophosphate; catalysed by CDP-diacylglycerol--glycerol-3-phosphate 3-phosphatidyltransferase (Pgs1); EC 2.7.8.5
7. PGP(16:0/16:1(9Z)) + Water => PG(16:0/16:1(9Z)) + Phosphate; catalysed by Phosphatidylglycerophosphatase and protein-tyrosine phosphatase 1 (Ptpmt1)
8. PG(16:0/16:1(9Z)) + CDP-DG(22:6(4Z,7Z,10Z,13Z,16Z,19Z)/16:1(9Z)) => Cytidine monophosphate + CL(16:0/16:1(9Z)/22:6(4Z,7Z,10Z,13Z,16Z,19Z)/16:1(9Z)); catalysed by Cardiolipin synthase (CMP-forming) (Crls1)

## Linked pathways
Glycolysis via Dihydroxyacetone phosphate

## References
PMID 15057822, PMID 22673903, PMID 15489334, PMID 15632090